Starch and sucrose metabolism in an organism or community that the file does not name
Subsystem of Model Exported from COBRA Toolbox (emilpaulitz/PCM), a genome-scale metabolic model of an organism or community that the file does not name. It holds 53 reactions and 25 genes.

- H2O, water + alpha,alpha'-Trehalose 6-phosphate + 0.446751 prot_standard -> Orthophosphate + 2 H+, proton + alpha,alpha-Trehalose in the chloroplast. trehalose-6-phosphate phosphohydrolase (EC 3.1.3.12), no gene assigned. Rhea 23420, 23421; KEGG R02778; MetaNetX MNXR146581. Imported from aragem model, gpr from Uniprot
- Adenosine 5-triphosphate + H+, proton + Glucose 1-phosphate + 0.208739 prot_G00369 + 0.224925 prot_G01203 -> Diphosphate, Pyrophosphate + ADP-Glucose in the chloroplast. G1P adenylyltransferase (EC 2.7.7.27), encoded by ATTaz_0_1G14420 and ATTaz_0_5G26910. Rhea 12120, 12121; KEGG R00948; MetaNetX MNXR145051.
- Diphosphate, Pyrophosphate + UDP-Glucose + 0.0365044 prot_G00911 -> Uridine triphosphate + H+, proton + Glucose 1-phosphate in the chloroplast. UDPG pyrophosphorylase (reversible) (EC 2.7.7.9), encoded by ATTaz_0_3G51470. Rhea 19889, 19890; KEGG R00289; MetaNetX MNXR152166.
- Uridine triphosphate + H+, proton + Glucose 1-phosphate + 0.0365044 prot_G00911 -> Diphosphate, Pyrophosphate + UDP-Glucose in the chloroplast. UDPG pyrophosphorylase (EC 2.7.7.9), encoded by ATTaz_0_3G51470. Rhea 19889, 19890; KEGG R00289; MetaNetX MNXR152166.
- UDP-Glucose + 1.20877 prot_G00116 + Starch, X+1 glucose units -> Uridine diphosphate + H+, proton + Starch, X+2 glucose units in the chloroplast. UDP-glucose:glycogen 4-alpha-D-glucosyltransferase (EC 2.4.1.242), encoded by ATTaz_0_1G38890. KEGG R00292.
- Uridine diphosphate + H+, proton + Sucrose + 0.647426 prot_Q00917 -> UDP-Glucose + D-Fructose in the chloroplast. UDP-glucose:D-fructose 2-alpha-D-glucosyltransferase (reversible) (EC 2.4.1.13), encoded by At5g49190. Rhea 55092, 55093; KEGG R00806; MetaNetX MNXR198219. Evidence and GPR from Uniprot or BRENDA
- UDP-Glucose + 1.20877 prot_G00116 + Starch, X+2 glucose units -> Uridine diphosphate + H+, proton + Starch, X+3 glucose units in the chloroplast. UDP-glucose:glycogen 4-alpha-D-glucosyltransferase (EC 2.4.1.242), encoded by ATTaz_0_1G38890.
- Adenosine 5-triphosphate + H+, proton + Glucose 1-phosphate + 0.224925 prot_G01203 + 0.220574 prot_G01221 -> Diphosphate, Pyrophosphate + ADP-Glucose in the chloroplast. G1P adenylyltransferase (EC 2.7.7.27), encoded by ATTaz_0_5G26910 and ATTaz_0_5G47220. Rhea 12120, 12121; KEGG R00948; MetaNetX MNXR145051.
- H2O, water + ADP-Glucose + 1.50063 prot_Q9SZ63 -> Adenosine 5-monophosphate + 2 H+, proton + Glucose 1-phosphate in the chloroplast. ADP-glucose glucose-1-phosphohydrolase (EC 3.6.1.21), encoded by At4g11980. KEGG R00951; MetaNetX MNXR152882. Imported from aragem model, gpr from Uniprot
- Adenosine 5-triphosphate + H+, proton + Glucose 1-phosphate + 0.208739 prot_G00369 + 0.268301 prot_P55230 -> Diphosphate, Pyrophosphate + ADP-Glucose in the chloroplast. G1P adenylyltransferase (EC 2.7.7.27), encoded by ATTaz_0_1G14420 and At1g27680. Rhea 12120, 12121; KEGG R00948; MetaNetX MNXR145051.
- H2O, water + ADP-Glucose + 0.0610936 prot_G00858 -> Adenosine 5-diphosphate + H+, proton + Starch, X+1 glucose units in the chloroplast. starch synthase (EC 2.4.1.21), encoded by ATTaz_0_3G10200. KEGG R06049.
- Adenosine 5-triphosphate + H+, proton + Glucose 1-phosphate + 0.208739 prot_G00369 + 0.271732 prot_Q9SIK1 -> Diphosphate, Pyrophosphate + ADP-Glucose in the chloroplast. G1P adenylyltransferase (EC 2.7.7.27), encoded by ATTaz_0_1G14420 and At2g21590. Rhea 12120, 12121; KEGG R00948; MetaNetX MNXR145051.
- H2O, water + ADP-Glucose + 0.08252 prot_G01146 -> Adenosine 5-diphosphate + H+, proton + Starch, X+1 glucose units in the chloroplast. starch synthase (EC 2.4.1.21), encoded by ATTaz_0_4G25620. KEGG R06049.
- Adenosine 5-triphosphate + H+, proton + Glucose 1-phosphate + 0.208739 prot_G00369 + 0.27091 prot_P55231 -> Diphosphate, Pyrophosphate + ADP-Glucose in the chloroplast. G1P adenylyltransferase (EC 2.7.7.27), encoded by ATTaz_0_1G14420 and At4g39210. Rhea 12120, 12121; KEGG R00948; MetaNetX MNXR145051.
- H2O, water + ADP-Glucose + 0.0503262 prot_G01363 -> Adenosine 5-diphosphate + H+, proton + Starch, X+1 glucose units in the chloroplast. starch synthase (EC 2.4.1.21), encoded by ATTaz_0_5G31080. KEGG R06049.
- Adenosine 5-triphosphate + H+, proton + Glucose 1-phosphate + 0.220574 prot_G01221 + 0.268301 prot_P55230 -> Diphosphate, Pyrophosphate + ADP-Glucose in the chloroplast. G1P adenylyltransferase (EC 2.7.7.27), encoded by ATTaz_0_5G47220 and At1g27680. Rhea 12120, 12121; KEGG R00948; MetaNetX MNXR145051.
- ADP-Glucose + 0.0610936 prot_G00858 + Starch, X+1 glucose units -> Adenosine 5-diphosphate + H+, proton + Starch, X+2 glucose units in the chloroplast. starch synthase (EC 2.4.1.21), encoded by ATTaz_0_3G10200. KEGG R06049.
- Adenosine 5-triphosphate + H+, proton + Glucose 1-phosphate + 0.220574 prot_G01221 + 0.271732 prot_Q9SIK1 -> Diphosphate, Pyrophosphate + ADP-Glucose in the chloroplast. G1P adenylyltransferase (EC 2.7.7.27), encoded by ATTaz_0_5G47220 and At2g21590. Rhea 12120, 12121; KEGG R00948; MetaNetX MNXR145051.
- ADP-Glucose + 0.08252 prot_G01146 + Starch, X+1 glucose units -> Adenosine 5-diphosphate + H+, proton + Starch, X+2 glucose units in the chloroplast. starch synthase (EC 2.4.1.21), encoded by ATTaz_0_4G25620. KEGG R06049.
- Adenosine 5-triphosphate + H+, proton + Glucose 1-phosphate + 0.220574 prot_G01221 + 0.27091 prot_P55231 -> Diphosphate, Pyrophosphate + ADP-Glucose in the chloroplast. G1P adenylyltransferase (EC 2.7.7.27), encoded by ATTaz_0_5G47220 and At4g39210. Rhea 12120, 12121; KEGG R00948; MetaNetX MNXR145051.
- ADP-Glucose + 0.0503262 prot_G01363 + Starch, X+1 glucose units -> Adenosine 5-diphosphate + H+, proton + Starch, X+2 glucose units in the chloroplast. starch synthase (EC 2.4.1.21), encoded by ATTaz_0_5G31080. KEGG R06049.
- Adenosine 5-triphosphate + H+, proton + D-Fructose + 0.00129479 prot_Q9C524 -> Adenosine 5-diphosphate + D-Fructose 6-phosphate in the chloroplast. ATP:D-fructose 6-phosphotransferase (EC 2.7.1.1, 2.7.1.4), encoded by At1g66430. Rhea 16125, 16126; KEGG R00760; MetaNetX MNXR106668.
- UDP-Glucose + D-Fructose 6-phosphate + 0.446751 prot_standard -> Uridine diphosphate + H+, proton + Sucrose 6'-phosphate in the chloroplast. UDP-glucose:D-fructose-6-phosphate 2-alpha-D-glucosyltransferase (EC 2.4.1.14), no gene assigned. Rhea 22172, 22173; KEGG R00766; MetaNetX MNXR152236. Evidence and GPR from Uniprot or BRENDA
- 2 H+, proton + Glucose 1-phosphate + 0.116714 prot_G01290 -> D-Glucose 6-phosphate in the chloroplast. alpha-D-glucose 1,6-phosphomutase (EC 5.4.2.2), encoded by ATTaz_0_5G50540. KEGG R08639; MetaNetX MNXR145962.
- D-Glucose 6-phosphate + 0.00562206 prot_G01090 -> D-Fructose 6-phosphate in the chloroplast. D-glucose-6-phosphate aldose-ketose-isomerase (EC 5.3.1.9), encoded by ATTaz_0_4G31700. KEGG R00771; MetaNetX MNXR197738.
- D-Fructose 6-phosphate + 0.0239154 prot_G01090 -> D-Glucose 6-phosphate in the chloroplast. D-glucose-6-phosphate aldose-ketose-isomerase (reversible) (EC 5.3.1.9), encoded by ATTaz_0_4G31700. KEGG R00771; MetaNetX MNXR197738.
- D-Glucose 6-phosphate + 0.0395889 prot_G01290 -> 2 H+, proton + Glucose 1-phosphate in the chloroplast. alpha-D-glucose 1,6-phosphomutase (reversible) (EC 5.4.2.2), encoded by ATTaz_0_5G50540. KEGG R08639; MetaNetX MNXR145962.
- Glucose 1-phosphate + 0.116714 prot_G01290 -> beta-D-glucose 6-phosphate in the chloroplast. Phosphoglucomutase (reversible) (EC 5.4.2.2), encoded by ATTaz_0_5G50540. KEGG R08639; MetaNetX MNXR145962.
- beta-D-glucose 6-phosphate + 0.0395889 prot_G01290 -> Glucose 1-phosphate in the chloroplast. Phosphoglucomutase (EC 5.4.2.2), encoded by ATTaz_0_5G50540. KEGG R08639; MetaNetX MNXR145962.
- Glucose 1-phosphate + 0.177413 prot_G00230 + Starch, X+2 glucose units -> Orthophosphate + Starch, X+3 glucose units in the chloroplast. 1,4-alpha-D-Glucan:orthophosphate alpha-D-glucosyltransferase (reversible) (EC 3.2.1.1, 2.4.1.1), encoded by ATTaz_0_1G61470.
- 0.0258147 prot_G01270 + 2 Starch, X+3 glucose units -> Glucose + Starch, X+5 glucose units in the chloroplast. disproportionating enzyme (EC 2.4.1.25), encoded by ATTaz_0_5G63230. KEGG R06069.
- H2O, water + 0.0181571 prot_G00230 + 0.0115803 prot_G00736 + Starch, X+5 glucose units -> Maltose + Starch, X+3 glucose units in the chloroplast. amylase (EC 3.2.1.1, 3.2.1.2), encoded by ATTaz_0_1G61470 and ATTaz_0_3G33070. KEGG R06159.
- Maltose + 11.5173 prot_G01270 + Starch, X+1 glucose units -> Glucose + Starch, X+2 glucose units in the chloroplast. disproportionating enzyme (EC 2.4.1.25), encoded by ATTaz_0_5G63230. KEGG R06069.
- Maltose + 11.5173 prot_G01270 + Starch, X+2 glucose units -> Glucose + Starch, X+3 glucose units in the chloroplast. disproportionating enzyme (EC 2.4.1.25), encoded by ATTaz_0_5G63230. KEGG R06069.
- Orthophosphate + 0.272463 prot_G00230 + Starch, X+3 glucose units -> Glucose 1-phosphate + Starch, X+2 glucose units in the chloroplast. 1,4-alpha-D-Glucan:orthophosphate alpha-D-glucosyltransferase (EC 3.2.1.1, 2.4.1.1), encoded by ATTaz_0_1G61470.
- Orthophosphate + 0.272463 prot_G00230 + 0.309883 prot_Q9SD76 + Starch, X+2 glucose units -> Glucose 1-phosphate + Starch, X+1 glucose units in the chloroplast. (starch) phosphorylase (EC 3.2.1.1, 2.4.1.1), encoded by ATTaz_0_1G61470 and At3g46970.
- ADP-Glucose + 0.0610936 prot_G00858 + Starch, X+2 glucose units -> Adenosine 5-diphosphate + H+, proton + Starch, X+3 glucose units in the chloroplast. starch synthase (EC 2.4.1.21), encoded by ATTaz_0_3G10200. KEGG R06049.
- H2O, water + 0.0181571 prot_G00230 + 0.0115803 prot_G00736 + Starch, X+3 glucose units -> Maltose + Starch, X+1 glucose units in the chloroplast. amylase (EC 3.2.1.1, 3.2.1.2), encoded by ATTaz_0_1G61470 and ATTaz_0_3G33070. KEGG R06159.
- H2O, water + 0.0181571 prot_G00230 + 0.0111992 prot_G01053 + Starch, X+3 glucose units -> Maltose + Starch, X+1 glucose units in the chloroplast. amylase (EC 3.2.1.1, 3.2.1.2), encoded by ATTaz_0_1G61470 and ATTaz_0_4G10740. KEGG R06159.
- H2O, water + 0.0181571 prot_G00230 + 0.0144462 prot_Q8L762 + Starch, X+3 glucose units -> Maltose + Starch, X+1 glucose units in the chloroplast. amylase (EC 3.2.1.1, 3.2.1.2), encoded by ATTaz_0_1G61470 and At2g32290. KEGG R06159.
- H2O, water + 0.0181571 prot_G00230 + 0.0121664 prot_P25853 + Starch, X+3 glucose units -> Maltose + Starch, X+1 glucose units in the chloroplast. amylase (EC 3.2.1.1, 3.2.1.2), encoded by ATTaz_0_1G61470 and At4g15210. KEGG R06159.
- H2O, water + 0.0181571 prot_G00230 + 0.0133145 prot_O23553 + Starch, X+3 glucose units -> Maltose + Starch, X+1 glucose units in the chloroplast. amylase (EC 3.2.1.1, 3.2.1.2), encoded by ATTaz_0_1G61470 and At4g17090. KEGG R06159.
- H2O, water + 0.0181571 prot_G00230 + 0.0126478 prot_Q8VYW2 + Starch, X+3 glucose units -> Maltose + Starch, X+1 glucose units in the chloroplast. amylase (EC 3.2.1.1, 3.2.1.2), encoded by ATTaz_0_1G61470 and At5g18670. KEGG R06159.
- ADP-Glucose + 0.08252 prot_G01146 + Starch, X+2 glucose units -> Adenosine 5-diphosphate + H+, proton + Starch, X+3 glucose units in the chloroplast. starch synthase (EC 2.4.1.21), encoded by ATTaz_0_4G25620. KEGG R06049.
- ADP-Glucose + 0.0503262 prot_G01363 + Starch, X+2 glucose units -> Adenosine 5-diphosphate + H+, proton + Starch, X+3 glucose units in the chloroplast. starch synthase (EC 2.4.1.21), encoded by ATTaz_0_5G31080. KEGG R06049.
- H2O, water + 0.0181571 prot_G00230 + 0.0111992 prot_G01053 + Starch, X+5 glucose units -> Maltose + Starch, X+3 glucose units in the chloroplast. amylase (EC 3.2.1.1, 3.2.1.2), encoded by ATTaz_0_1G61470 and ATTaz_0_4G10740. KEGG R06159.
- H2O, water + 0.0181571 prot_G00230 + 0.0144462 prot_Q8L762 + Starch, X+5 glucose units -> Maltose + Starch, X+3 glucose units in the chloroplast. amylase (EC 3.2.1.1, 3.2.1.2), encoded by ATTaz_0_1G61470 and At2g32290. KEGG R06159.
- H2O, water + 0.0181571 prot_G00230 + 0.0121664 prot_P25853 + Starch, X+5 glucose units -> Maltose + Starch, X+3 glucose units in the chloroplast. amylase (EC 3.2.1.1, 3.2.1.2), encoded by ATTaz_0_1G61470 and At4g15210. KEGG R06159.
- H2O, water + 0.0181571 prot_G00230 + 0.0133145 prot_O23553 + Starch, X+5 glucose units -> Maltose + Starch, X+3 glucose units in the chloroplast. amylase (EC 3.2.1.1, 3.2.1.2), encoded by ATTaz_0_1G61470 and At4g17090. KEGG R06159.
- H2O, water + 0.0181571 prot_G00230 + 0.0126478 prot_Q8VYW2 + Starch, X+5 glucose units -> Maltose + Starch, X+3 glucose units in the chloroplast. amylase (EC 3.2.1.1, 3.2.1.2), encoded by ATTaz_0_1G61470 and At5g18670. KEGG R06159.
- H2O, water + Sucrose 6'-phosphate + 0.446751 prot_standard -> Orthophosphate + 2 H+, proton + Sucrose in the chloroplast. sucrose-6F-phosphate phosphohydrolase (EC 3.1.3.24), no gene assigned. Rhea 19289, 19290; KEGG R00805; MetaNetX MNXR146446. Evidence and GPR from Uniprot or BRENDA
- H2O, water + Sucrose + 0.446751 prot_standard -> Glucose + D-Fructose in the chloroplast. sucrose glucohydrolase (EC 3.2.1.10, 3.2.1.20, 3.2.1.26, 3.2.1.48), no gene assigned. KEGG R00801; MetaNetX MNXR146419. Evidence and GPR from Uniprot or BRENDA
- UDP-Glucose + D-Fructose + 0.647426 prot_Q00917 -> Uridine diphosphate + H+, proton + Sucrose in the chloroplast. UDP-glucose:D-fructose 2-alpha-D-glucosyltransferase (EC 2.4.1.13), encoded by At5g49190. Rhea 55092, 55093; KEGG R00806; MetaNetX MNXR198219. Evidence and GPR from Uniprot or BRENDA

Genes: ATTaz_0_1G14420, ATTaz_0_5G26910, ATTaz_0_5G47220, At1g27680, At2g21590, At4g39210, ATTaz_0_5G63230, ATTaz_0_5G50540, ATTaz_0_1G38890, At1g66430, ATTaz_0_4G31700, At5g49190, At4g11980, ATTaz_0_1G61470, At3g46970, ATTaz_0_3G10200, ATTaz_0_4G25620, ATTaz_0_5G31080, ATTaz_0_3G51470, ATTaz_0_3G33070, ATTaz_0_4G10740, At2g32290, At4g15210, At4g17090, At5g18670